907.0 (lanl/friendlyNets), a genome-scale metabolic model of Megasphaera elsdenii: subsystems with one or two reactions
The model file names no subsystems; reactions are grouped by the subsystem or pathway that their identifiers have in BiGG, VMH, KEGG or MetaCyc, so a group may be only a fragment of its pathway.

superpathway of (Kdo)2-lipid A biosynthesis
1. D-arabinose-5-phosphate aldose-ketose-isomerase, EC 5.3.1.13
   D-Arabinose5-phosphate ⇌ D-Ribulose5-phosphate  (cytosol)
   Genes: WP_027894710.1

(aminomethyl)phosphonate degradation
1. diphosphate phosphohydrolase, EC 3.6.1.1
   H2O + PPi → 2 Phosphate + H+  (cytosol)
   Genes: WP_027895660.1

Lipid A-core biosynthesis (E. coli K-12)
1. heptosyltransferase I (LPS core synthesis), EC 2.4.-.-
   kdo2-lipid a + ADP-L-glycero-D-manno-heptose + 3 H+ ⇌ heptosyl-kdo2-lipidA + ADP  (cytosol)
   Genes: WP_027895117.1
2. heptosyltransferase II (LPS core synthesis), EC 2.-.-.-
   ADP-L-glycero-D-manno-heptose + heptosyl-kdo2-lipidA ⇌ heptosyl-heptosyl-kdo2-lipidA + ADP  (cytosol)
   Genes: WP_014016133.1

Taurine and hypotaurine metabolism
1. ATP:acetate phosphotransferase, EC 2.7.2.1, 2.7.2.15
   ATP + Acetate ⇌ Acetylphosphate + ADP  (cytosol)
   Genes: WP_027895758.1
2. acetyl-CoA:phosphate acetyltransferase, EC 2.3.1.8
   Phosphate + Acetyl-CoA ⇌ CoA + Acetylphosphate  (cytosol)
   Genes: WP_014015634.1 or WP_080712311.1

2-deoxy-D-glucose 6-phosphate degradation
1. 2-deoxy-D-gluconate 3-dehydrogenase, EC 1.1.1.125
   2-Deoxy-D-gluconate + NAD ⇌ 3-Dehydro-2-deoxy-D-gluconate + NADH + H+  (cytosol)
   Genes: WP_014015321.1

poly(ribitol phosphate) wall teichoic acid biosynthesis I (B. subtilis)
1. UDP-N-acetyl-D-mannosamine:N-acetyl-beta-D-glucosaminyldiphosphoundecaprenol beta-1,4-N-acetylmannosaminyltransferase, EC 2.4.1.187
   UDP-N-acetyl-D-mannosamine + Undecaprenyl diphospho N-acetyl-glucosamine ⇌ N-Acetyl-beta-D-mannosaminyl-1,4-N-acetyl-D- glucosaminyldiphosphoundecaprenol + UDP  (cytosol)
   Genes: WP_027894685.1

Cyanoamino acid metabolism
1. (5-Glutamyl)-peptide:amino-acid 5-glutamyltransferase, EC 2.3.2.2
   L-3-Cyanoalanine + L-Glutamate ⇌ gamma-Glutamyl-beta-cyanoalanine + H2O  (cytosol)
   Genes: WP_027895773.1

Sulfur metabolism
1. AMP,sulfite:acceptor oxidoreductase (adenosine-5'-phosphosulfate-forming), EC 1.8.99.2
   APS + FADH2 → FAD + AMP + 2 H+ + Sulfite  (cytosol)
   Genes: WP_027894536.1 and WP_027894535.1
2. adenosine 3',5'-bisphosphate,sulfite:oxidized-thioredoxin oxidoreductase (3'-phosphoadenosine-5'-phosphosulfate -forming), EC 1.8.4.8
   3-phosphoadenylylsulfate + trdrd → Adenosine 3-5-bisphosphate + H+ + Sulfite + trdox  (cytosol)
   Genes: WP_014015650.1 or WP_022497868.1

L-lysine biosynthesis I
1. L-Aspartate-4-semialdehyde hydro-lyase (adding pyruvate and cyclizing), EC 4.2.1.52
   L-Aspartate4-semialdehyde + Pyruvate → Dihydrodipicolinate + 2 H2O + H+  (cytosol)
   Genes: WP_014015975.1

glycerol degradation I
1. glycerol transport in/out via diffusion reversible
   Glycerol [cytosol] ⇌ Glycerol [extracellular space]
   Genes: WP_199791903.1

catechol degradation to beta-ketoadipate
1. 2,5-Dihydro-5-oxofuran-2-acetate lyase (decyclizing), EC 5.5.1.1
   Muconolactone ⇌ cis,cis-Muconate + H+  (cytosol)
   Genes: WP_014015192.1

Aminobenzoate degradation
1. Acylamide aminohydrolase, EC 3.5.1.4
   Benzamide + H2O → Benzoate + NH3  (cytosol)
   Genes: WP_027895368.1
2. 4-Nitrophenyl phosphate phosphohydrolase, EC 3.1.3.1, 3.1.3.2, 3.1.3.41
   4-Nitrophenyl phosphate + H2O → PNP + Phosphate  (cytosol)
   Genes: WP_014015331.1

Aminoacyl-tRNA biosynthesis
1. L-Proline:tRNA(Pro) ligase (AMP-forming), EC 6.1.1.15
   tRNA(Pro) + ATP + L-Proline → L-Prolyl-tRNA(Pro) + PPi + AMP + 2 H+  (cytosol)
   Genes: WP_027894649.1

rubber biosynthesis
1. Farnesyl diphosphate:Isopentenyl diphosphate farnesyl cistransferase, EC 2.5.1.-
   Farnesyldiphosphate + Isopentenyldiphosphate → trans,trans,cis-Geranylgeranyl diphosphate + PPi + H+  (cytosol)
   Genes: WP_027894653.1

glycerol degradation V
1. Phosphoenolpyruvate:glycerone phosphotransferase, EC 2.7.1.121
   Phosphoenolpyruvate + Glycerone ⇌ Pyruvate + Glycerone-phosphate  (cytosol)
   Genes: WP_027894953.1 or WP_230579039.1 or WP_014015483.1

heterolactic fermentation
1. rxn11040, EC 1.1.1.343, 1.1.1.44
   6-Phospho-D-gluconate + NAD → NADH + CO2 + D-Ribulose5-phosphate  (cytosol)
   Genes: WP_027895628.1

ATP biosynthesis
1. F(1)-ATPase, EC 3.6.3.14, 7.1.2.2
   ADP [cytosol] + Phosphate [cytosol] + 4 H+ [extracellular space] ⇌ H2O [cytosol] + ATP [cytosol] + 3 H+ [cytosol]
   Genes: WP_014016846.1 or WP_014016848.1 or WP_014016847.1 or (WP_014016845.1 and WP_014016842.1 and (WP_014016849.1 or WP_014016850.1) and WP_027895665.1 and WP_027895664.1 and WP_014016844.1)
2. coupling factors (F0, F1 and CF1), EC 3.6.3.14, 7.1.2.2
   ADP [cytosol] + Phosphate [cytosol] + 4 H+ [extracellular space] → H2O [cytosol] + ATP [cytosol] + 3 H+ [cytosol]

Tyrosine metabolism
1. 4-fumarylacetoacetate fumarylhydrolase, EC 3.7.1.2
   H+ + Fumarate + Acetoacetate ⇌ Fumarylacetoacetate + H2O  (cytosol)
   Genes: WP_014016771.1

adenosylcobalamin biosynthesis II (aerobic)
1. S-adenosyl-L-methionine:uroporphyrinogen-III C-methyltransferase, EC 2.1.1.107
   S-Adenosyl-L-methionine + UroporphyrinogenIII ⇌ Precorrin 1 + S-Adenosyl-homocysteine + H+  (cytosol)
   Genes: WP_027895632.1
2. S-adenosyl-L-methionine:precorrin-1 C-methyltransferase, EC 2.1.1.107
   S-Adenosyl-L-methionine + Precorrin 1 ⇌ S-Adenosyl-homocysteine + Precorrin 2  (cytosol)
   Genes: WP_027895632.1

D-Alanine metabolism
1. alanine racemase, EC 5.1.1.1
   L-Alanine ⇌ D-Alanine  (cytosol)
   Genes: WP_027894783.1
2. D-AlanineD-Alanine ligase (ADP-forming), EC 6.3.2.4
   ATP + 2 D-Alanine → ADP + Phosphate + H+ + Ala-Ala  (cytosol)
   Genes: WP_014016125.1

Synthesis and degradation of ketone bodies
1. succinyl-CoA:acetoacetate CoA-transferase, EC 2.8.3.5
   Succinyl-CoA + Acetoacetate ⇌ Succinate + Acetoacetyl-CoA  (cytosol)
   Genes: WP_027894691.1

ophiobolin F biosynthesis
1. geranylgeranyl-diphosphate:isopentenyl-diphosphate transtransferase, EC 2.5.1.81
   Geranylgeranyl diphosphate + Isopentenyldiphosphate → pendp + PPi + H+  (cytosol)
   Genes: WP_027895420.1 or WP_014015611.1

enterobacterial common antigen biosynthesis
1. UDP-N-acetyl-D-glucosamine:undecaprenyl-phosphate N-acetyl-D-glucosamine phosphotransferase, EC 2.7.8.33
   UDP-N-acetylglucosamine + Undecaprenylphosphate ⇌ UMP + Undecaprenyl diphospho N-acetyl-glucosamine  (cytosol)
   Genes: WP_014016852.1

aerobic respiration I (cytochrome c)
1. fumarate reductase complex (i.e. FRD, involved in anaerobic respiration, repressed in aerobic respiration), EC 1.3.5.1, 1.3.99.1
   Succinate + Ubiquinone-8 ⇌ Fumarate + Ubiquinol-8  (cytosol)
   Genes: WP_027894814.1 or WP_027894813.1

Selenocompound metabolism
1. ATP:selenide, water phosphotransferase, EC 2.7.9.3
   Selenide + H2O + ATP → Selenophosphate + Phosphate + AMP + 2 H+  (cytosol)
   Genes: WP_080712306.1

L-methionine salvage from L-homocysteine
1. S-methylmethionine homocysteine transmethylase, EC 2.1.1.10
   S-Methyl-L-methionine + Homocysteine ⇌ 2 L-Methionine + H+  (cytosol)
   Genes: WP_027894852.1

long-chain fatty acid activation
1. acyl-coenzyme A ligase, EC 6.2.1.3
   ocdca + ATP + CoA → strcoa + PPi + AMP + H+  (cytosol)
   Genes: WP_014015317.1
2. acyl-coenzyme A ligase, EC 6.2.1.3
   Myristic acid + ATP + CoA → PPi + AMP + H+ + Myristoyl-CoA  (cytosol)
   Genes: WP_014015317.1

Carbon fixation pathways in prokaryotes
1. Succinate:(acceptor) oxidoreductase, EC 1.3.99.1
   Fumarate + FADH2 → FAD + Succinate + H+  (cytosol)
   Genes: WP_027894813.1

Styrene degradation
1. AMID5, EC 3.5.1.4
   Acrylamide + H2O → Acrylate + NH3  (cytosol)
   Genes: WP_027895368.1

9-decynoate biosynthesis
1. acyl-[acyl-carrier-protein] synthetase  (n-C10:0), EC 6.2.1.20
   Decanoate + ATP + ACP → PPi + AMP + H+ + Decanoyl-ACP  (cytosol)
   Genes: WP_014015039.1

Tryptophan metabolism
1. Indole-3-acetamide amidohydrolase, EC 3.5.1.4
   Indole-3-acetamide + H2O → Indoleacetate + NH3  (cytosol)
   Genes: WP_027895368.1
2. rxn02989
   2-Amino-3-carboxymuconate semialdehyde → H2O + Quinolinate  (cytosol)

sedoheptulose bisphosphate bypass
1. ATP:Sedoheptulose 7-phosphate 1-phosphotransferase, EC 2.7.1.11
   ATP + Sedoheptulose7-phosphate → ADP + H+ + Sedoheptulose 1,7-bisphosphate  (cytosol)
   Genes: WP_027895635.1

Xylene degradation
1. propanal:NAD+ oxidoreductase (CoA-acylating), EC 1.2.1.-, 1.2.1.87
   NAD + CoA + Propanal ⇌ NADH + H+ + Propionyl-CoA  (cytosol)
   Genes: WP_095340727.1

thiamine diphosphate biosynthesis I (E. coli)
1. thiamin phosphate synthase, EC 2.5.1.3
   (2R,5Z)-4-methyl-5-[2-(phosphonatooxy)ethylidene]-2,5-dihydro-1,3-thiazole-2-carboxylate + 2 H+ + 4-Amino-2-methyl-5-diphosphomethylpyrimidine → CO2 + PPi + Thiamine phosphate  (cytosol)
   Genes: WP_027895729.1

thiazole biosynthesis II (aerobic bacteria)
1. ATP:[ThiS] adenylyltransferase, EC 2.7.7.73, 2.7.7.M15
   Adenylated-ThiS-Proteins + PPi → ATP + C-terminal Gly-Gly residue  (cytosol)
   Genes: WP_027895291.1
2. thiazole synthase, EC 2.8.1.10
   C-terminal Gly-Gly residue + 2 H2O + H+ + (2R,5Z)-4-methyl-5-[2-(phosphonatooxy)ethylidene]-2,5-dihydro-1,3-thiazole-2-carboxylate → Iminoglycine + C-terminal Gly-NH-CH(2)-C(O)SH residue + 1-deoxy-D-xylulose5-phosphate  (cytosol)
   Genes: WP_014015294.1

bis(guanylyl molybdenum cofactor) biosynthesis
1. rxn41683_c0
   H+ + Molybdopterin + Mo-molybdopterin ⇌ H2O + bis(molybdenum cofactor)  (cytosol)
   Genes: WP_027895522.1
2. rxn44539_c0, EC 2.7.7.77
   bis(molybdenum cofactor) + 2 GTP ⇌ bis(guanylyl molybdopterin) cofactor + 2 PPi  (cytosol)
   Genes: WP_027895522.1

cytidylyl molybdenum cofactor biosynthesis
1. molybdenum cofactor cytidylyltransferase, EC 2.7.7.76
   CTP + Mo-molybdopterin ⇌ MCD + PPi  (cytosol)
   Genes: WP_027895512.1

biotin biosynthesis II
1. L-lysine:8-amino-7-oxononanoate aminotransferase, EC 2.6.1.105
   L-Lysine + 8-Amino-7-oxononanoate ⇌ Allysine + 7-8-Diaminononanoate  (cytosol)
   Genes: WP_014015549.1

thiazole biosynthesis I (facultative anaerobic bacteria)
1. rxn42709_c0, EC 4.1.99.19
   NADPH + S-Adenosyl-L-methionine + L-Tyrosine ⇌ p-Cresol + NADP + L-Methionine + 5'-Deoxyadenosine + Iminoglycine  (cytosol)
   Genes: WP_014015295.1

guanylyl molybdenum cofactor biosynthesis
1. MobA, EC 2.7.7.77
   GTP + Mo-molybdopterin ⇌ MGD + PPi  (cytosol)
   Genes: WP_027895522.1

S-methyl-5'-thioadenosine degradation III
1. S-methyl-5'-thioadenosine amidohydrolase, EC 3.5.4.31
   H2O + H+ + 5-Methylthioadenosine → 5'-Deoxy-5'-methylthioinosine + NH3  (cytosol)
   Genes: WP_027894551.1 or WP_027894551.1

methylerythritol phosphate pathway I
1. rxn43581_c0, EC 1.17.7.3
   Oxidized-flavodoxins + H2O + 1-Hydroxy-2-methyl-2-butenyl 4-diphosphate ⇌ Reduced-flavodoxins + 2 H+ + 2-C-methyl-D-erythritol2-4-cyclodiphosphate  (cytosol)
   Genes: WP_014016743.1

glycogen degradation I
1. maltodextrin phosphorylase, EC 2.4.1.1
   Phosphate + Maltotetraose → Glucose-1-phosphate + Amylotriose  (cytosol)
   Genes: WP_027895677.1

L-lysine degradation VII
1. RXN-8243
   H2O2 + 2-Oxo-6-aminocaproate → H2O + CO2 + 5-Aminopentanoate  (cytosol)

pyridoxal 5'-phosphate biosynthesis II
1. pyridoxal 5'-phosphate synthase (glutamine hydrolyzing), EC 4.3.3.6
   L-Glutamine + ribose-5-phosphate + Glyceraldehyde3-phosphate → 3 H2O + Phosphate + Pyridoxal phosphate + L-Glutamate + H+  (cytosol)

adenosylcobalamin biosynthesis I (anaerobic)
1. rxn48543_c0
   Cobalt-factor III + A(H2) → Cobalt-precorrin 3 + an oxidized electron carrier  (cytosol)

superpathway of pentose and pentitol degradation
1. rxn41185_c0, EC 1.2.99.-
   Glycolaldehyde + an oxidized electron carrier → H+ + Glycolate + A(H2)  (cytosol)

mixed acid fermentation
1. phosphate:oxaloacetate carboxy-lyase (phosphorylating), EC 4.1.1.31
   Phosphate + Oxaloacetate → Phosphoenolpyruvate + H2CO3  (cytosol)